AGORA2 Enterococcus faecalis B3119: Nucleotide salvage pathway
Organism: Enterococcus faecalis B3119
4 reactions and 4 genes.

1. Adenine Phosphoribosyltransferase, EC 2.4.2.7, 2.4.2.8
   Adenine + 5-Phospho-alpha-D-ribose 1-diphosphate → AMP + Diphosphate  (cytosol)
   Genes: SOW_RS11500
   Rhea 16612; KEGG R00190; MetaNetX MNXR95482

2. Guanine Phosphoribosyltransferase, EC 2.4.2.22, 2.4.2.7, 2.4.2.8
   Guanine + 5-Phospho-alpha-D-ribose 1-diphosphate → GMP + Diphosphate  (cytosol)
   Genes: SOW_RS05240
   Rhea 25427; KEGG R01229; MetaNetX MNXR100409

3. Hypoxanthine Phosphoribosyltransferase (Hypoxanthine), EC 2.4.2.8
   Hypoxanthine + 5-Phospho-alpha-D-ribose 1-diphosphate → IMP + Diphosphate  (cytosol)
   Genes: SOW_RS05240
   Rhea 17976; KEGG R01132; MetaNetX MNXR100752

4. uracil phosphoribosyltransferase, EC 2.4.2.9
   5-Phospho-alpha-D-ribose 1-diphosphate + uracil → Diphosphate + UMP  (cytosol)
   Genes: (SOW_RS11660 or SOW_RS15190) and SOW_RS11660
   KEGG R00966; MetaNetX MNXR105142

Genes: SOW_RS11500, SOW_RS05240, SOW_RS11660, SOW_RS15190